568813.3 (emmamglass/Bacterial_Pathogens_GENRE_Database): Glucosinolate biosynthesis
Organism: Streptococcus suis SC84
6 reactions and 1 gene.
The model file names no subsystems; reactions are grouped by the subsystem or pathway that their identifiers have in BiGG, VMH, KEGG or MetaCyc, so a group may be only a fragment of its pathway.
Gene identifiers with a prefix, such as ssu:SSU05_1947, appear to be sequence matches in KEGG and can belong to other species.

1. 2-(2'-methylthio)ethylmalate hydroxymutase, EC 5.4.4.-
   2-(2'-Methylthio)ethylmalate <-> 3-(2'-Methylthio)ethylmalate  (cytosol)
   Genes: ssu:SSU05_1947

2. 2-(3'-methylthio)heptylmalate hydroxymutase, EC 5.4.4.-
   2-(7'-Methylthio)heptylmalate <-> 3-(7'-Methylthio)heptylmalate  (cytosol)
   Genes: ssu:SSU05_1947

3. 2-(3'-methylthio)butylmalate hydroxymutase, EC 5.4.4.-
   2-(4'-Methylthio)butylmalate <-> 3-(4'-Methylthio)butylmalate  (cytosol)
   Genes: ssu:SSU05_1947

4. 2-(3'-methylthio)pentylmalate hydroxymutase, EC 5.4.4.-
   2-(5'-Methylthio)pentylmalate <-> 3-(5'-Methylthio)pentylmalate  (cytosol)
   Genes: ssu:SSU05_1947

5. 2-(3'-methylthio)hexylmalate hydroxymutase, EC 5.4.4.-
   2-(6'-Methylthio)hexylmalate <-> 3-(6'-Methylthio)hexylmalate  (cytosol)
   Genes: ssu:SSU05_1947

6. 2-(3'-methylthio)propylmalate hydroxymutase, EC 5.4.4.-
   2-(3'-Methylthio)propylmalate <-> 3-(3'-Methylthio)propylmalate  (cytosol)
   Genes: ssu:SSU05_1947